One subsystem of Path2Models BMID000000142597, a genome-scale metabolic model of Escherichia coli O104:H4 (strain 2009EL-2071): 2 reactions and 4 genes.
The model assigns no subsystems; reactions are grouped by the KEGG pathway of their KEGG reaction, so a group may be only a fragment of its pathway. Arrows are two-way because the pipeline did not curate directions.

1. D-alanine:D-alanine ligase (ADP-forming), EC 6.3.2.4
   H(+) + D-alanyl-D-alanine + ADP + phosphate <=> 2 D-alanine zwitterion + ATP  (intracellular)
   Genes: O3O_04290 or O3O_05690
   KEGG R01150

2. alanine racemase, EC 5.1.1.1
   D-alanine zwitterion <=> L-alanine zwitterion  (intracellular)
   Genes: O3O_01765 or O3O_10910
   KEGG R00401

Subsystem: D-Alanine metabolism